A KEGG organism pathway
Organism: Streptococcus parasanguinis FW213 (Prokaryotes > Bacteria > Bacilli > Streptococcus)
Projected from a reference pathway through KEGG orthologs, so not all of it need apply to this organism.

Reactions
  UDP-N-acetyl-alpha-D-glucosamine => UDP-N-acetyl-3-(1-carboxyvinyl)-D-glucosamine. Phosphoenolpyruvate + UDP-N-acetyl-alpha-D-glucosamine <=> UDP-N-acetyl-3-(1-carboxyvinyl)-D-glucosamine + Orthophosphate (R00660, EC 2.5.1.7). Catalysed by UDP-N-acetylglucosamine 1-carboxyvinyltransferase: murA (Spaf_0749), murA2 (Spaf_0844).
  UDP-N-acetyl-3-(1-carboxyvinyl)-D-glucosamine => UDP-N-acetylmuramate. UDP-N-acetylmuramate + NAD+ <=> UDP-N-acetyl-3-(1-carboxyvinyl)-D-glucosamine + NADH + H+ (R03191, EC 1.3.1.98). Catalysed by UDP-N-acetylmuramate dehydrogenase: murB (Spaf_1281).
  UDP-N-acetylmuramate => UDP-N-acetylmuramoyl-L-alanine. ATP + UDP-N-acetylmuramate + L-Alanine <=> ADP + Orthophosphate + UDP-N-acetylmuramoyl-L-alanine (R03193, EC 6.3.2.8). Catalysed by UDP-N-acetylmuramate--alanine ligase: murC (Spaf_1606).
  UDP-N-acetylmuramoyl-L-alanine => UDP-N-acetylmuramoyl-L-alanyl-D-glutamate. ATP + UDP-N-acetylmuramoyl-L-alanine + D-Glutamate <=> ADP + Orthophosphate + UDP-N-acetylmuramoyl-L-alanyl-D-glutamate (R02783, EC 6.3.2.9). Catalysed by UDP-N-acetylmuramoylalanine--D-glutamate ligase: murD (Spaf_0583).
  UDP-N-acetylmuramoyl-L-alanyl-D-glutamate => UDP-N-acetylmuramoyl-L-alanyl-gamma-D-glutamyl-L-lysine. ATP + UDP-N-acetylmuramoyl-L-alanyl-D-glutamate + L-Lysine <=> ADP + Orthophosphate + UDP-N-acetylmuramoyl-L-alanyl-gamma-D-glutamyl-L-lysine (R02786, EC 6.3.2.7). Catalysed by UDP-N-acetylmuramoyl-L-alanyl-D-glutamate-L-lysine ligase: murE2 (Spaf_1551).
  UDP-N-acetylmuramoyl-L-alanyl-gamma-D-glutamyl-L-lysine + D-Alanyl-D-alanine => UDPMurNAc(oyl-L-Ala-D-gamma-Glu-L-Lys-D-Ala-D-Ala). ATP + UDP-N-acetylmuramoyl-L-alanyl-gamma-D-glutamyl-L-lysine + D-Alanyl-D-alanine <=> ADP + Orthophosphate + UDPMurNAc(oyl-L-Ala-D-gamma-Glu-L-Lys-D-Ala-D-Ala) (R04573, EC 6.3.2.10). Catalysed by UDP-N-acetylmuramoyl-tripeptide--D-alanyl-D-alanine ligase: murF (Spaf_0687).
  UDPMurNAc(oyl-L-Ala-D-gamma-Glu-L-Lys-D-Ala-D-Ala) + di-trans,poly-cis-Undecaprenyl phosphate => MurAc(oyl-L-Ala-D-gamma-Glu-L-Lys-D-Ala-D-Ala)-diphospho-undecaprenol. UDPMurNAc(oyl-L-Ala-D-gamma-Glu-L-Lys-D-Ala-D-Ala) + di-trans,poly-cis-Undecaprenyl phosphate <=> UMP + MurAc(oyl-L-Ala-D-gamma-Glu-L-Lys-D-Ala-D-Ala)-diphospho-undecaprenol (R05629, EC 2.7.8.13). Catalysed by phospho-N-acetylmuramoyl-pentapeptide-transferase: mraY (Spaf_0203).
  MurAc(oyl-L-Ala-D-gamma-Glu-L-Lys-D-Ala-D-Ala)-diphospho-undecaprenol => Undecaprenyl-diphospho-N-acetylmuramoyl-(N-acetylglucosamine)-L-alanyl-gamma-D-glutamyl-L-lysyl-D-alanyl-D-alanine. MurAc(oyl-L-Ala-D-gamma-Glu-L-Lys-D-Ala-D-Ala)-diphospho-undecaprenol + UDP-N-acetyl-alpha-D-glucosamine <=> Undecaprenyl-diphospho-N-acetylmuramoyl-(N-acetylglucosamine)-L-alanyl-gamma-D-glutamyl-L-lysyl-D-alanyl-D-alanine + UDP (R05662, EC 2.4.1.227). Catalysed by UDP-N-acetylglucosamine--N-acetylmuramyl-(pentapeptide) pyrophosphoryl-undecaprenol N-acetylglucosamine transferase: murG (Spaf_0584).
  Undecaprenyl-diphospho-N-acetylmuramoyl-(N-acetylglucosamine)-L-alanyl-gamma-D-glutamyl-L-lysyl-D-alanyl-D-alanine => Undecaprenyl-diphospho-N-acetylmuramoyl-(N-acetylglucosamine)-L-alanyl-D-isoglutaminyl-L-lysyl-D-alanyl-D-alanine. ATP + Undecaprenyl-diphospho-N-acetylmuramoyl-(N-acetylglucosamine)-L-alanyl-gamma-D-glutamyl-L-lysyl-D-alanyl-D-alanine + Ammonia <=> ADP + Orthophosphate + Undecaprenyl-diphospho-N-acetylmuramoyl-(N-acetylglucosamine)-L-alanyl-D-isoglutaminyl-L-lysyl-D-alanyl-D-alanine (R05030, EC 6.3.5.13). Catalysed by lipid II isoglutaminyl synthase (glutamine-hydrolysing): Spaf_0759; lipid II isoglutaminyl synthase (glutamine-hydrolysing): murE (Spaf_0760).
  Undecaprenyl-diphospho-N-acetylmuramoyl-(N-acetylglucosamine)-L-alanyl-gamma-D-glutamyl-L-lysyl-D-alanyl-D-alanine => Undecaprenyl-diphospho-N-acetylmuramoyl-(N-acetylglucosamine)-L-alanyl-gamma-D-glutamyl-L-lysyl-(L-alanyl)-D-alanyl-D-alanine. L-Alanyl-tRNA + Undecaprenyl-diphospho-N-acetylmuramoyl-(N-acetylglucosamine)-L-alanyl-gamma-D-glutamyl-L-lysyl-D-alanyl-D-alanine <=> tRNA(Ala) + Undecaprenyl-diphospho-N-acetylmuramoyl-(N-acetylglucosamine)-L-alanyl-gamma-D-glutamyl-L-lysyl-(L-alanyl)-D-alanyl-D-alanine (R08779, EC 2.3.2.10). Catalysed by serine/alanine adding enzyme: Spaf_1436.
  Undecaprenyl-diphospho-N-acetylmuramoyl-(N-acetylglucosamine)-L-alanyl-gamma-D-glutamyl-L-lysyl-(L-alanyl)-D-alanyl-D-alanine => Undecaprenyl-diphospho-N-acetylmuramoyl-(N-acetylglucosamine)-L-alanyl-gamma-D-glutamyl-L-lysyl-(L-alanyl-L-alanyl)-D-alanyl-D-alanine. L-Alanyl-tRNA + Undecaprenyl-diphospho-N-acetylmuramoyl-(N-acetylglucosamine)-L-alanyl-gamma-D-glutamyl-L-lysyl-(L-alanyl)-D-alanyl-D-alanine <=> tRNA(Ala) + Undecaprenyl-diphospho-N-acetylmuramoyl-(N-acetylglucosamine)-L-alanyl-gamma-D-glutamyl-L-lysyl-(L-alanyl-L-alanyl)-D-alanyl-D-alanine (R08780, EC 2.3.2.-). Catalysed by alanine adding enzyme: Spaf_1437.
  UDP-N-acetylmuramoyl-L-alanyl-gamma-D-glutamyl-meso-2,6-diaminopimelate + D-Alanyl-D-alanine => UDP-N-acetylmuramoyl-L-alanyl-D-glutamyl-6-carboxy-L-lysyl-D-alanyl-D-alanine. ATP + UDP-N-acetylmuramoyl-L-alanyl-gamma-D-glutamyl-meso-2,6-diaminopimelate + D-Alanyl-D-alanine <=> ADP + Orthophosphate + UDP-N-acetylmuramoyl-L-alanyl-D-glutamyl-6-carboxy-L-lysyl-D-alanyl-D-alanine (R04617, EC 6.3.2.10). Catalysed by UDP-N-acetylmuramoyl-tripeptide--D-alanyl-D-alanine ligase: murF.
  UDP-N-acetylmuramoyl-L-alanyl-D-glutamyl-6-carboxy-L-lysyl-D-alanyl-D-alanine + di-trans,poly-cis-Undecaprenyl phosphate => Undecaprenyl-diphospho-N-acetylmuramoyl-L-alanyl-D-glutamyl-meso-2,6-diaminopimeloyl-D-alanyl-D-alanine. UDP-N-acetylmuramoyl-L-alanyl-D-glutamyl-6-carboxy-L-lysyl-D-alanyl-D-alanine + di-trans,poly-cis-Undecaprenyl phosphate <=> UMP + Undecaprenyl-diphospho-N-acetylmuramoyl-L-alanyl-D-glutamyl-meso-2,6-diaminopimeloyl-D-alanyl-D-alanine (R05630, EC 2.7.8.13). Catalysed by phospho-N-acetylmuramoyl-pentapeptide-transferase: mraY.
  Undecaprenyl-diphospho-N-acetylmuramoyl-L-alanyl-D-glutamyl-meso-2,6-diaminopimeloyl-D-alanyl-D-alanine => Undecaprenyl-diphospho-N-acetylmuramoyl-(N-acetylglucosamine)-L-alanyl-D-glutamyl-meso-2,6-diaminopimeloyl-D-alanyl-D-alanine. Undecaprenyl-diphospho-N-acetylmuramoyl-L-alanyl-D-glutamyl-meso-2,6-diaminopimeloyl-D-alanyl-D-alanine + UDP-N-acetyl-alpha-D-glucosamine <=> Undecaprenyl-diphospho-N-acetylmuramoyl-(N-acetylglucosamine)-L-alanyl-D-glutamyl-meso-2,6-diaminopimeloyl-D-alanyl-D-alanine + UDP (R05032, EC 2.4.1.227). Catalysed by UDP-N-acetylglucosamine--N-acetylmuramyl-(pentapeptide) pyrophosphoryl-undecaprenol N-acetylglucosamine transferase: murG.
  UDP-N-acetyl-3-(1-carboxyvinyl)-D-glucosamine => UDP-N-acetylmuramate. UDP-N-acetylmuramate + NADP+ <=> UDP-N-acetyl-3-(1-carboxyvinyl)-D-glucosamine + NADPH + H+ (R03192, EC 1.3.1.98). Catalysed by UDP-N-acetylmuramate dehydrogenase: murB.
  D-Alanine <=> D-Alanyl-D-alanine. ATP + 2 D-Alanine <=> ADP + Orthophosphate + D-Alanyl-D-alanine (R01150, EC 6.3.2.4). Catalysed by D-alanine-D-alanine ligase: ddlA (Spaf_0686).
  di-trans,poly-cis-Undecaprenol => di-trans,poly-cis-Undecaprenyl phosphate. ATP + di-trans,poly-cis-Undecaprenol <=> ADP + di-trans,poly-cis-Undecaprenyl phosphate (R05626, EC 2.7.1.66). Catalysed by undecaprenol kinase: dgkA (Spaf_1505).
  trans,trans-Farnesyl diphosphate => di-trans,poly-cis-Undecaprenyl diphosphate. trans,trans-Farnesyl diphosphate + 8 Isopentenyl diphosphate <=> di-trans,poly-cis-Undecaprenyl diphosphate + 8 Diphosphate (R06447, EC 2.5.1.31). Catalysed by undecaprenyl diphosphate synthase: Spaf_0391.
  di-trans,poly-cis-Undecaprenyl diphosphate => di-trans,poly-cis-Undecaprenyl phosphate. di-trans,poly-cis-Undecaprenyl diphosphate + H2O <=> di-trans,poly-cis-Undecaprenyl phosphate + Orthophosphate (R05627, EC 3.6.1.27). Catalysed by undecaprenyl-diphosphatase: bacA (Spaf_0519); undecaprenyl-diphosphatase: Spaf_1579.

Other genes on the map
  pbp1A (Spaf_0214): Penicillin-binding protein 1A [K05366; EC 2.4.99.28, 3.4.16.4]
  Spaf_1999: penicillin-binding protein 2A [K12555; EC 2.4.99.28, 3.4.16.4]
  dacC2 (Spaf_0528): DD-carboxypeptidase [K07258; EC 3.4.16.4]
  Spaf_0463: D-alanyl-D-alanine carboxypeptidase [K07260; EC 3.4.17.14]
  Spaf_1227: succinyl-diaminopimelate desuccinylase [K07260; EC 3.4.17.14]
  Spaf_0276: Membrane carboxypeptidase [K03693]
  pbpB (Spaf_0684): Penicillin-binding protein 2B [K00687]
  pbpX (Spaf_0202): Penicillin-binding protein 2X [K12556]

The pathway described above: Peptidoglycan biosynthesis - Streptococcus parasanguinis FW213
KEGG pathway scf00550
Class: Metabolism > Glycan biosynthesis and metabolism
